Fluorobenzoate degradation in Escherichia coli H494
Subsystem of AGORA2 Escherichia coli H494, a genome-scale metabolic model of Escherichia coli H494, version 2.01. It holds 3 reactions and 1 gene.

1. 3-fluorocyclohexadiene-cis,cis-1,2-diol-1-carboxylate:NAD+oxidoreductase (decarboxylating)
   3-Fluorocyclohexadiene-cis,cis-1,2-diol-1-carboxylate + Nicotinamide adenine dinucleotide → 3-Fluorocatechol + Carbon dioxide + Nicotinamide adenine dinucleotide - reduced  (cytosol)
   Genes: WP_000347634.1

2. 4-fluorocyclohexadiene-cis,cis-1,2-diol-1-carboxylate:NAD+oxidoreductase (decarboxylating)
   4-Fluorocyclohexadiene-cis,cis-1,2-diol-1-carboxylate + Nicotinamide adenine dinucleotide ⇌ 4-Fluorocatechol + Carbon dioxide + Nicotinamide adenine dinucleotide - reduced  (cytosol)
   Genes: WP_000347634.1

3. 5-Fluorocyclohexadiene-cis,cis-1,2-diol-1-carboxylate:NAD+oxidoreductase (decarboxylating)
   5-Fluorocyclohexadiene-cis,cis-1,2-diol-1-carboxylate + Nicotinamide adenine dinucleotide ⇌ 4-Fluorocatechol + Carbon dioxide + Nicotinamide adenine dinucleotide - reduced  (cytosol)
   Genes: WP_000347634.1